Threonine and Lysine Metabolism in Pyramidobacter piscolens W5455
Subsystem of Pyramidobacter piscolens W5455 (cgj-tang/MAMBO_MCMC_run), a genome-scale metabolic model of Pyramidobacter piscolens W5455. It holds 6 reactions and 7 genes.
The model file names no subsystems; reactions are grouped by the subsystem or pathway that their identifiers have in BiGG, VMH, KEGG or MetaCyc, so a group may be only a fragment of its pathway.

1. aspartate-semialdehyde dehydrogenase, EC 1.2.1.11
   L-Aspartate 4-semialdehyde + NADP+ + phosphate ⇌ 4-Phospho-L-aspartate + H+ + NADPH  (cytosol)
   Genes: 352165.3.peg.2360 [g119]

2. diaminopimelate epimerase, EC 5.1.1.7
   LL-2,6-Diaminoheptanedioate ⇌ meso-2,6-Diaminoheptanedioate  (cytosol)
   Genes: g.1034.peg.2328 [g199] or g.1034.peg.1267 [g200]

3. diaminopimelate decarboxylase, EC 4.1.1.20
   meso-2,6-Diaminoheptanedioate + H+ → CO2 + L-lysinium(1+)  (cytosol)
   Genes: g.1034.peg.1617 [g198]

4. lysine decarboxylase, EC 4.1.1.18
   H+ + L-lysinium(1+) → 1,5-Diaminopentane + CO2  (cytosol)
   Genes: g.1034.peg.1737 [g375]

5. homoserine kinase, EC 2.7.1.39
   ATP + L-homoserine → ADP + H+ + O-phosphonato-L-homoserine(2-)  (cytosol)

6. threonine synthase, EC 4.2.3.1
   H2O + O-phosphonato-L-homoserine(2-) → phosphate + L-threonine  (cytosol)
   Genes: 352165.3.peg.2052 [g541] or 352165.3.peg.2265 [g542]

Genes: 352165.3.peg.2360, g.1034.peg.1617, g.1034.peg.2328, g.1034.peg.1267, g.1034.peg.1737, 352165.3.peg.2052, 352165.3.peg.2265